A KEGG organism pathway
Organism: Cupriavidus necator N-1 (Prokaryotes > Bacteria > Betaproteobacteria > Cupriavidus) (part 1 of 11)
The steps and any description are KEGG's general ones. This genome's genes are matched to them by orthology.

Reaction sequence 1
1) Acetyl-[acyl-carrier protein] + Malonyl-[acyl-carrier protein] <=> Acetoacetyl-[acp]. Acetyl-[acyl-carrier protein] + Malonyl-[acyl-carrier protein] <=> Acetoacetyl-[acp] + CO2 + Acyl-carrier protein (R04355, EC 2.3.1.179, 2.3.1.41). Catalysed by 3-oxoacyl-[acyl-carrier-protein] synthase I: fabF (CNE_2c16600); 3-oxoacyl-[acyl-carrier-protein] synthase II: fabF (CNE_1c24490).
2) Acetoacetyl-[acp] <=> (3R)-3-Hydroxybutanoyl-[acyl-carrier protein]. (3R)-3-Hydroxybutanoyl-[acyl-carrier protein] + NADP+ <=> Acetoacetyl-[acp] + NADPH + H+ (R04533, EC 1.1.1.100). Catalysed by 3-oxoacyl-[acyl-carrier protein] reductase: fabG2 (CNE_1c07490), fabG3 (CNE_1c08810), fabG4 (CNE_1c12780), fabG7 (CNE_1c24510), fabG8 (CNE_1c31200), fabG1 (CNE_2c00880), fabG3 (CNE_2c06130), CNE_2c10340, fabG13 (CNE_2c24090), fabG3 (CNE_BB1p00240), fabG4 (CNE_BB1p00280), fabG8 (CNE_BB1p04080), fabG10 (CNE_BB1p05750), fabG11 (CNE_BB1p05840), fabG15 (CNE_BB1p11220), CNE_BB2p01020, CNE_BB2p01930.
3) (3R)-3-Hydroxybutanoyl-[acyl-carrier protein] <=> But-2-enoyl-[acyl-carrier protein]. (3R)-3-Hydroxybutanoyl-[acyl-carrier protein] <=> But-2-enoyl-[acyl-carrier protein] + H2O (R04428, EC 4.2.1.59). Catalysed by 3-hydroxyacyl-[acyl-carrier-protein] dehydratase: fabZ (CNE_1c19820).
4) But-2-enoyl-[acyl-carrier protein] <=> Butyryl-[acp]. Butyryl-[acp] + NAD+ <=> But-2-enoyl-[acyl-carrier protein] + NADH + H+ (R04429, EC 1.3.1.9). Catalysed by enoyl-[acyl-carrier protein] reductase I: fabI1 (CNE_1c06600), fabI2 (CNE_1c23240), fabI (CNE_BB1p10890). Alternatively: Butyryl-[acp] + NADP+ <=> But-2-enoyl-[acyl-carrier protein] + NADPH + H+ (R04430, EC 1.3.1.10). Catalysed by enoyl-[acyl-carrier protein] reductase I: fabI1, fabI2, fabI.
5) Butyryl-[acp] + Malonyl-[acyl-carrier protein] <=> 3-Oxohexanoyl-[acp]. Butyryl-[acp] + Malonyl-[acyl-carrier protein] <=> 3-Oxohexanoyl-[acp] + CO2 + Acyl-carrier protein (R04952, EC 2.3.1.179, 2.3.1.41). Catalysed by 3-oxoacyl-[acyl-carrier-protein] synthase I: fabF; 3-oxoacyl-[acyl-carrier-protein] synthase II: fabF.
6) 3-Oxohexanoyl-[acp] <=> (3R)-3-Hydroxyhexanoyl-[acyl-carrier protein]. (3R)-3-Hydroxyhexanoyl-[acyl-carrier protein] + NADP+ <=> 3-Oxohexanoyl-[acp] + NADPH + H+ (R04953, EC 1.1.1.100). Catalysed by 3-oxoacyl-[acyl-carrier protein] reductase: fabG2, fabG3, fabG4, fabG7, fabG8, fabG1, CNE_2c10340, fabG13, fabG10, fabG11, fabG15, CNE_BB2p01020, CNE_BB2p01930.
7) (3R)-3-Hydroxyhexanoyl-[acyl-carrier protein] <=> trans-Hex-2-enoyl-[acp]. (3R)-3-Hydroxyhexanoyl-[acyl-carrier protein] <=> trans-Hex-2-enoyl-[acp] + H2O (R04954, EC 4.2.1.59). Catalysed by 3-hydroxyacyl-[acyl-carrier-protein] dehydratase: fabZ.
8) trans-Hex-2-enoyl-[acp] <=> Hexanoyl-[acp]. Hexanoyl-[acp] + NAD+ <=> trans-Hex-2-enoyl-[acp] + NADH + H+ (R04955, EC 1.3.1.9). Catalysed by enoyl-[acyl-carrier protein] reductase I: fabI1, fabI2, fabI. Alternatively: Hexanoyl-[acp] + NADP+ <=> trans-Hex-2-enoyl-[acp] + NADPH + H+ (R04956, EC 1.3.1.10). Catalysed by enoyl-[acyl-carrier protein] reductase I: fabI1, fabI2, fabI.
9) Hexanoyl-[acp] + Malonyl-[acyl-carrier protein] <=> 3-Oxooctanoyl-[acp]. Hexanoyl-[acp] + Malonyl-[acyl-carrier protein] <=> 3-Oxooctanoyl-[acp] + CO2 + Acyl-carrier protein (R04957, EC 2.3.1.179, 2.3.1.41). Catalysed by 3-oxoacyl-[acyl-carrier-protein] synthase I: fabF; 3-oxoacyl-[acyl-carrier-protein] synthase II: fabF.
10) 3-Oxooctanoyl-[acp] <=> (3R)-3-Hydroxyoctanoyl-[acyl-carrier protein]. (3R)-3-Hydroxyoctanoyl-[acyl-carrier protein] + NADP+ <=> 3-Oxooctanoyl-[acp] + NADPH + H+ (R04536, EC 1.1.1.100). Catalysed by 3-oxoacyl-[acyl-carrier protein] reductase: fabG2, fabG3, fabG4, fabG7, fabG8, fabG1, CNE_2c10340, fabG13, fabG10, fabG11, fabG15, CNE_BB2p01020, CNE_BB2p01930.
11) (3R)-3-Hydroxyoctanoyl-[acyl-carrier protein] <=> trans-Oct-2-enoyl-[acp]. (3R)-3-Hydroxyoctanoyl-[acyl-carrier protein] <=> trans-Oct-2-enoyl-[acp] + H2O (R04537, EC 4.2.1.59). Catalysed by 3-hydroxyacyl-[acyl-carrier-protein] dehydratase: fabZ.
12) trans-Oct-2-enoyl-[acp] <=> Octanoyl-[acp]. Octanoyl-[acp] + NAD+ <=> trans-Oct-2-enoyl-[acp] + NADH + H+ (R04958, EC 1.3.1.9). Catalysed by enoyl-[acyl-carrier protein] reductase I: fabI1, fabI2, fabI. Alternatively: Octanoyl-[acp] + NADP+ <=> trans-Oct-2-enoyl-[acp] + NADPH + H+ (R04959, EC 1.3.1.10). Catalysed by enoyl-[acyl-carrier protein] reductase I: fabI1, fabI2, fabI.
13) Octanoyl-[acp] + Malonyl-[acyl-carrier protein] <=> 3-Oxodecanoyl-[acp]. Octanoyl-[acp] + Malonyl-[acyl-carrier protein] <=> 3-Oxodecanoyl-[acp] + CO2 + Acyl-carrier protein (R04960, EC 2.3.1.179, 2.3.1.41). Catalysed by 3-oxoacyl-[acyl-carrier-protein] synthase I: fabF; 3-oxoacyl-[acyl-carrier-protein] synthase II: fabF.
14) 3-Oxodecanoyl-[acp] <=> (3R)-3-Hydroxydecanoyl-[acyl-carrier protein]. (3R)-3-Hydroxydecanoyl-[acyl-carrier protein] + NADP+ <=> 3-Oxodecanoyl-[acp] + NADPH (R04534, EC 1.1.1.100). Catalysed by 3-oxoacyl-[acyl-carrier protein] reductase: fabG2, fabG3, fabG4, fabG7, fabG8, fabG1, CNE_2c10340, fabG13, fabG10, fabG11, fabG15, CNE_BB2p01020, CNE_BB2p01930.
15) (3R)-3-Hydroxydecanoyl-[acyl-carrier protein] <=> trans-Dec-2-enoyl-[acp]. (3R)-3-Hydroxydecanoyl-[acyl-carrier protein] <=> trans-Dec-2-enoyl-[acp] + H2O (R04535, EC 4.2.1.59). Catalysed by 3-hydroxyacyl-[acyl-carrier-protein] dehydratase: fabZ.
16) trans-Dec-2-enoyl-[acp] <=> Decanoyl-[acp]. Decanoyl-[acp] + NAD+ <=> trans-Dec-2-enoyl-[acp] + NADH + H+ (R04961, EC 1.3.1.9). Catalysed by enoyl-[acyl-carrier protein] reductase I: fabI1, fabI2, fabI. Alternatively: Decanoyl-[acp] + NADP+ <=> trans-Dec-2-enoyl-[acp] + NADPH + H+ (R04962, EC 1.3.1.10). Catalysed by enoyl-[acyl-carrier protein] reductase I: fabI1, fabI2, fabI.
17) Decanoyl-[acp] + Malonyl-[acyl-carrier protein] <=> 3-Oxododecanoyl-[acp]. Decanoyl-[acp] + Malonyl-[acyl-carrier protein] <=> 3-Oxododecanoyl-[acp] + CO2 + Acyl-carrier protein (R04963, EC 2.3.1.179, 2.3.1.41). Catalysed by 3-oxoacyl-[acyl-carrier-protein] synthase I: fabF; 3-oxoacyl-[acyl-carrier-protein] synthase II: fabF.
18) 3-Oxododecanoyl-[acp] <=> (3R)-3-Hydroxydodecanoyl-[acyl-carrier protein]. (3R)-3-Hydroxydodecanoyl-[acyl-carrier protein] + NADP+ <=> 3-Oxododecanoyl-[acp] + NADPH + H+ (R04964, EC 1.1.1.100). Catalysed by 3-oxoacyl-[acyl-carrier protein] reductase: fabG2, fabG3, fabG4, fabG7, fabG8, fabG1, CNE_2c10340, fabG13, fabG10, fabG11, fabG15, CNE_BB2p01020, CNE_BB2p01930.
19) (3R)-3-Hydroxydodecanoyl-[acyl-carrier protein] <=> trans-Dodec-2-enoyl-[acp]. (3R)-3-Hydroxydodecanoyl-[acyl-carrier protein] <=> trans-Dodec-2-enoyl-[acp] + H2O (R04965, EC 4.2.1.59). Catalysed by 3-hydroxyacyl-[acyl-carrier-protein] dehydratase: fabZ.
20) trans-Dodec-2-enoyl-[acp] <=> Dodecanoyl-[acyl-carrier protein]. Dodecanoyl-[acyl-carrier protein] + NAD+ <=> trans-Dodec-2-enoyl-[acp] + NADH + H+ (R04724, EC 1.3.1.9). Catalysed by enoyl-[acyl-carrier protein] reductase I: fabI1, fabI2, fabI. Alternatively: Dodecanoyl-[acyl-carrier protein] + NADP+ <=> trans-Dodec-2-enoyl-[acp] + NADPH + H+ (R04725, EC 1.3.1.10). Catalysed by enoyl-[acyl-carrier protein] reductase I: fabI1, fabI2, fabI.
21) Dodecanoyl-[acyl-carrier protein] + Malonyl-[acyl-carrier protein] <=> 3-Oxotetradecanoyl-[acp]. Dodecanoyl-[acyl-carrier protein] + Malonyl-[acyl-carrier protein] <=> 3-Oxotetradecanoyl-[acp] + CO2 + Acyl-carrier protein (R04726, EC 2.3.1.179, 2.3.1.41). Catalysed by 3-oxoacyl-[acyl-carrier-protein] synthase I: fabF; 3-oxoacyl-[acyl-carrier-protein] synthase II: fabF.
22) 3-Oxotetradecanoyl-[acp] <=> (3R)-3-Hydroxytetradecanoyl-[acyl-carrier protein]. (3R)-3-Hydroxytetradecanoyl-[acyl-carrier protein] + NADP+ <=> 3-Oxotetradecanoyl-[acp] + NADPH + H+ (R04566, EC 1.1.1.100). Catalysed by 3-oxoacyl-[acyl-carrier protein] reductase: fabG2, fabG3, fabG4, fabG7, fabG8, fabG1, CNE_2c10340, fabG13, fabG10, fabG11, fabG15, CNE_BB2p01020, CNE_BB2p01930.
23) (3R)-3-Hydroxytetradecanoyl-[acyl-carrier protein] <=> trans-Tetradec-2-enoyl-[acp]. (3R)-3-Hydroxytetradecanoyl-[acyl-carrier protein] <=> trans-Tetradec-2-enoyl-[acp] + H2O (R04568, EC 4.2.1.59). Catalysed by 3-hydroxyacyl-[acyl-carrier-protein] dehydratase: fabZ.
24) trans-Tetradec-2-enoyl-[acp] <=> Tetradecanoyl-[acp]. Tetradecanoyl-[acp] + NAD+ <=> trans-Tetradec-2-enoyl-[acp] + NADH + H+ (R04966, EC 1.3.1.9). Catalysed by enoyl-[acyl-carrier protein] reductase I: fabI1, fabI2, fabI. Alternatively: Tetradecanoyl-[acp] + NADP+ <=> trans-Tetradec-2-enoyl-[acp] + NADPH + H+ (R04967, EC 1.3.1.10). Catalysed by enoyl-[acyl-carrier protein] reductase I: fabI1, fabI2, fabI.
25) Tetradecanoyl-[acp] + Malonyl-[acyl-carrier protein] <=> 3-Oxohexadecanoyl-[acp]. Tetradecanoyl-[acp] + Malonyl-[acyl-carrier protein] <=> 3-Oxohexadecanoyl-[acp] + CO2 + Acyl-carrier protein (R04968, EC 2.3.1.179, 2.3.1.41). Catalysed by 3-oxoacyl-[acyl-carrier-protein] synthase I: fabF; 3-oxoacyl-[acyl-carrier-protein] synthase II: fabF.
26) 3-Oxohexadecanoyl-[acp] <=> (3R)-3-Hydroxypalmitoyl-[acyl-carrier protein]. (3R)-3-Hydroxypalmitoyl-[acyl-carrier protein] + NADP+ <=> 3-Oxohexadecanoyl-[acp] + NADPH + H+ (R04543, EC 1.1.1.100). Catalysed by 3-oxoacyl-[acyl-carrier protein] reductase: fabG2, fabG3, fabG4, fabG7, fabG8, fabG1, CNE_2c10340, fabG13, fabG10, fabG11, fabG15, CNE_BB2p01020, CNE_BB2p01930.
27) (3R)-3-Hydroxypalmitoyl-[acyl-carrier protein] <=> trans-Hexadec-2-enoyl-[acp]. (3R)-3-Hydroxypalmitoyl-[acyl-carrier protein] <=> trans-Hexadec-2-enoyl-[acp] + H2O (R04544, EC 4.2.1.59). Catalysed by 3-hydroxyacyl-[acyl-carrier-protein] dehydratase: fabZ.
28) trans-Hexadec-2-enoyl-[acp] <=> Hexadecanoyl-[acp]. Hexadecanoyl-[acp] + NAD+ <=> trans-Hexadec-2-enoyl-[acp] + NADH + H+ (R04969, EC 1.3.1.9). Catalysed by enoyl-[acyl-carrier protein] reductase I: fabI1, fabI2, fabI. Alternatively: Hexadecanoyl-[acp] + NADP+ <=> trans-Hexadec-2-enoyl-[acp] + NADPH + H+ (R04970, EC 1.3.1.10). Catalysed by enoyl-[acyl-carrier protein] reductase I: fabI1, fabI2, fabI.

Reaction sequence 2
1) Palmitoyl-CoA <=> trans-Hexadec-2-enoyl-CoA. Palmitoyl-CoA + FAD <=> trans-Hexadec-2-enoyl-CoA + FADH2 (R01279, EC 1.3.8.7, 1.3.8.8). Catalysed by acyl-CoA dehydrogenase: mmgC2 (CNE_1c10340), CNE_1c14970, mmgC4 (CNE_1c15030), abmD (CNE_1c23670), mmgC5 (CNE_1c24790), acdA3 (CNE_1c26980), mmgC4 (CNE_2c06350), CNE_2c06560, mmgC8 (CNE_2c13260), mmgC10 (CNE_2c17670), bbsG2 (CNE_2c17810), CNE_BB1p04100, acdA1 (CNE_BB1p04240), CNE_BB1p04750, bbsG (CNE_BB1p08620), mmgC3 (CNE_BB1p09750), CNE_BB1p11070, mmgC5 (CNE_BB1p11290); long-chain-acyl-CoA dehydrogenase: mmgC4 (CNE_1c15030), mmgC3 (CNE_1c12820), mmgC1 (CNE_2c05230), mmgC5 (CNE_2c06520).
2) trans-Hexadec-2-enoyl-CoA <=> (S)-3-Hydroxyhexadecanoyl-CoA. (S)-3-Hydroxyhexadecanoyl-CoA <=> trans-Hexadec-2-enoyl-CoA + H2O (R04738, EC 4.2.1.17). Catalysed by enoyl-CoA hydratase: fadB2 (CNE_1c32440); 3-hydroxyacyl-CoA dehydrogenase / enoyl-CoA hydratase / 3-hydroxybutyryl-CoA epimerase: fadJ2 (CNE_BB1p08610), fadJ3 (CNE_BB1p09250).
3) (S)-3-Hydroxyhexadecanoyl-CoA <=> 3-Oxopalmitoyl-CoA. (S)-3-Hydroxyhexadecanoyl-CoA + NAD+ <=> 3-Oxopalmitoyl-CoA + NADH + H+ (R04737, EC 1.1.1.35). Catalysed by 3-hydroxyacyl-CoA dehydrogenase / enoyl-CoA hydratase / 3-hydroxybutyryl-CoA epimerase: fadJ2, fadJ3; 3-hydroxyacyl-CoA dehydrogenase: fadN (CNE_1c04830), fadB1 (CNE_1c15580), fadJ1 (CNE_BB1p05940).
4) 3-Oxopalmitoyl-CoA <=> Tetradecanoyl-CoA + Acetyl-CoA. Tetradecanoyl-CoA + Acetyl-CoA <=> CoA + 3-Oxopalmitoyl-CoA (R03991, EC 2.3.1.16). Catalysed by acetyl-CoA acyltransferase: fadA1 (CNE_1c04840), fadA3 (CNE_1c18690), CNE_BB1p04050, fadA3 (CNE_BB1p08810).
5) Tetradecanoyl-CoA <=> trans-Tetradec-2-enoyl-CoA. Tetradecanoyl-CoA + FAD <=> trans-Tetradec-2-enoyl-CoA + FADH2 (R03990, EC 1.3.8.7, 1.3.8.8). Catalysed by acyl-CoA dehydrogenase: mmgC2, CNE_1c14970, mmgC4, abmD, mmgC5, acdA3, CNE_2c06560, mmgC8, mmgC10, bbsG2, CNE_BB1p04100, acdA1, CNE_BB1p04750, bbsG, mmgC3, CNE_BB1p11070; long-chain-acyl-CoA dehydrogenase: mmgC4, mmgC3, mmgC1, mmgC5.
6) trans-Tetradec-2-enoyl-CoA <=> (S)-3-Hydroxytetradecanoyl-CoA. (S)-3-Hydroxytetradecanoyl-CoA <=> trans-Tetradec-2-enoyl-CoA + H2O (R04740, EC 4.2.1.17). Catalysed by enoyl-CoA hydratase: fadB2; 3-hydroxyacyl-CoA dehydrogenase / enoyl-CoA hydratase / 3-hydroxybutyryl-CoA epimerase: fadJ2, fadJ3.
7) (S)-3-Hydroxytetradecanoyl-CoA <=> 3-Oxotetradecanoyl-CoA. (S)-3-Hydroxytetradecanoyl-CoA + NAD+ <=> 3-Oxotetradecanoyl-CoA + NADH (R04739, EC 1.1.1.35). Catalysed by 3-hydroxyacyl-CoA dehydrogenase / enoyl-CoA hydratase / 3-hydroxybutyryl-CoA epimerase: fadJ2, fadJ3; 3-hydroxyacyl-CoA dehydrogenase: fadN, fadB1, fadJ1.
8) 3-Oxotetradecanoyl-CoA <=> Lauroyl-CoA + Acetyl-CoA. Lauroyl-CoA + Acetyl-CoA <=> CoA + 3-Oxotetradecanoyl-CoA (R03858, EC 2.3.1.16). Catalysed by acetyl-CoA acyltransferase: fadA1, fadA3, CNE_BB1p04050.
9) Lauroyl-CoA <=> 2-trans-Dodecenoyl-CoA. Lauroyl-CoA + FAD <=> 2-trans-Dodecenoyl-CoA + FADH2 (R03857, EC 1.3.8.7, 1.3.8.8). Catalysed by acyl-CoA dehydrogenase: mmgC2, CNE_1c14970, mmgC4, abmD, mmgC5, acdA3, CNE_2c06560, mmgC8, mmgC10, bbsG2, CNE_BB1p04100, acdA1, CNE_BB1p04750, bbsG, mmgC3, CNE_BB1p11070; long-chain-acyl-CoA dehydrogenase: mmgC4, mmgC3, mmgC1, mmgC5.
10) 2-trans-Dodecenoyl-CoA <=> (S)-3-Hydroxydodecanoyl-CoA. (S)-3-Hydroxydodecanoyl-CoA <=> 2-trans-Dodecenoyl-CoA + H2O (R04170, EC 4.2.1.17). Catalysed by enoyl-CoA hydratase: fadB2; 3-hydroxyacyl-CoA dehydrogenase / enoyl-CoA hydratase / 3-hydroxybutyryl-CoA epimerase: fadJ2, fadJ3.
11) (S)-3-Hydroxydodecanoyl-CoA <=> 3-Oxododecanoyl-CoA. (S)-3-Hydroxydodecanoyl-CoA + NAD+ <=> 3-Oxododecanoyl-CoA + NADH + H+ (R04741, EC 1.1.1.35). Catalysed by 3-hydroxyacyl-CoA dehydrogenase / enoyl-CoA hydratase / 3-hydroxybutyryl-CoA epimerase: fadJ2, fadJ3; 3-hydroxyacyl-CoA dehydrogenase: fadN, fadB1, fadJ1.
12) 3-Oxododecanoyl-CoA <=> Decanoyl-CoA + Acetyl-CoA. Decanoyl-CoA + Acetyl-CoA <=> CoA + 3-Oxododecanoyl-CoA (R04742, EC 2.3.1.16). Catalysed by acetyl-CoA acyltransferase: fadA1, fadA3, CNE_BB1p04050.
13) Decanoyl-CoA <=> trans-Dec-2-enoyl-CoA. Decanoyl-CoA + FAD <=> trans-Dec-2-enoyl-CoA + FADH2 (R04754, EC 1.3.8.7, 1.3.8.8). Catalysed by acyl-CoA dehydrogenase: mmgC2, CNE_1c14970, mmgC4, abmD, mmgC5, acdA3, CNE_2c06560, mmgC8, mmgC10, bbsG2, CNE_BB1p04100, acdA1, CNE_BB1p04750, bbsG, mmgC3, CNE_BB1p11070; long-chain-acyl-CoA dehydrogenase: mmgC4, mmgC3, mmgC1, mmgC5.
14) trans-Dec-2-enoyl-CoA <=> (S)-Hydroxydecanoyl-CoA. (S)-Hydroxydecanoyl-CoA <=> trans-Dec-2-enoyl-CoA + H2O (R04744, EC 4.2.1.17). Catalysed by enoyl-CoA hydratase: fadB2; 3-hydroxyacyl-CoA dehydrogenase / enoyl-CoA hydratase / 3-hydroxybutyryl-CoA epimerase: fadJ2, fadJ3.
15) (S)-Hydroxydecanoyl-CoA <=> 3-Oxodecanoyl-CoA. (S)-Hydroxydecanoyl-CoA + NAD+ <=> 3-Oxodecanoyl-CoA + NADH + H+ (R04743, EC 1.1.1.35). Catalysed by 3-hydroxyacyl-CoA dehydrogenase: fadN, fadB1, fadJ1.
16) 3-Oxodecanoyl-CoA <=> Octanoyl-CoA + Acetyl-CoA. Octanoyl-CoA + Acetyl-CoA <=> CoA + 3-Oxodecanoyl-CoA (R03778, EC 2.3.1.16). Catalysed by acetyl-CoA acyltransferase: fadA1, fadA3, CNE_BB1p04050.
17) Octanoyl-CoA <=> trans-Oct-2-enoyl-CoA. Octanoyl-CoA + FAD <=> trans-Oct-2-enoyl-CoA + FADH2 (R03777, EC 1.3.8.7, 1.3.8.8). Catalysed by acyl-CoA dehydrogenase: mmgC2, CNE_1c14970, mmgC4, abmD, mmgC5, acdA3, CNE_2c06560, mmgC8, mmgC10, bbsG2, CNE_BB1p04100, acdA1, CNE_BB1p04750, bbsG, mmgC3, CNE_BB1p11070; long-chain-acyl-CoA dehydrogenase: mmgC4, mmgC3, mmgC1, mmgC5.
18) trans-Oct-2-enoyl-CoA <=> (S)-3-Hydroxyoctanoyl-CoA. (S)-3-Hydroxyoctanoyl-CoA <=> trans-Oct-2-enoyl-CoA + H2O (R04746, EC 4.2.1.17). Catalysed by enoyl-CoA hydratase: fadB2; 3-hydroxyacyl-CoA dehydrogenase / enoyl-CoA hydratase / 3-hydroxybutyryl-CoA epimerase: fadJ2, fadJ3.
19) (S)-3-Hydroxyoctanoyl-CoA <=> 3-Oxooctanoyl-CoA. (S)-3-Hydroxyoctanoyl-CoA + NAD+ <=> 3-Oxooctanoyl-CoA + NADH + H+ (R04745, EC 1.1.1.35). Catalysed by 3-hydroxyacyl-CoA dehydrogenase / enoyl-CoA hydratase / 3-hydroxybutyryl-CoA epimerase: fadJ2, fadJ3; 3-hydroxyacyl-CoA dehydrogenase: fadN, fadB1, fadJ1.
20) 3-Oxooctanoyl-CoA <=> Hexanoyl-CoA + Acetyl-CoA. Hexanoyl-CoA + Acetyl-CoA <=> CoA + 3-Oxooctanoyl-CoA (R04747, EC 2.3.1.16). Catalysed by acetyl-CoA acyltransferase: fadA1, fadA3, CNE_BB1p04050.
21) Hexanoyl-CoA <=> trans-Hex-2-enoyl-CoA. Hexanoyl-CoA + FAD <=> trans-Hex-2-enoyl-CoA + FADH2 (R04751, EC 1.3.8.1, 1.3.8.7, 1.3.8.8). Catalysed by butyryl-CoA dehydrogenase: bcd1 (CNE_1c01630); acyl-CoA dehydrogenase: mmgC2, CNE_1c14970, mmgC4, abmD, mmgC5, acdA3, CNE_2c06560, mmgC8, mmgC10, bbsG2, CNE_BB1p04100, acdA1, CNE_BB1p04750, bbsG, mmgC3, CNE_BB1p11070; long-chain-acyl-CoA dehydrogenase: mmgC4, mmgC3, mmgC1, mmgC5.
22) trans-Hex-2-enoyl-CoA <=> (S)-Hydroxyhexanoyl-CoA. (S)-Hydroxyhexanoyl-CoA <=> trans-Hex-2-enoyl-CoA + H2O (R04749, EC 4.2.1.17). Catalysed by enoyl-CoA hydratase: fadB2; 3-hydroxyacyl-CoA dehydrogenase / enoyl-CoA hydratase / 3-hydroxybutyryl-CoA epimerase: fadJ2, fadJ3.
23) (S)-Hydroxyhexanoyl-CoA <=> 3-Oxohexanoyl-CoA. (S)-Hydroxyhexanoyl-CoA + NAD+ <=> 3-Oxohexanoyl-CoA + NADH + H+ (R04748, EC 1.1.1.35). Catalysed by 3-hydroxyacyl-CoA dehydrogenase / enoyl-CoA hydratase / 3-hydroxybutyryl-CoA epimerase: fadJ2, fadJ3; 3-hydroxyacyl-CoA dehydrogenase: fadN, fadB1, fadJ1.
24) 3-Oxohexanoyl-CoA <=> Butanoyl-CoA + Acetyl-CoA. Acetyl-CoA + Butanoyl-CoA <=> CoA + 3-Oxohexanoyl-CoA (R01177, EC 2.3.1.16, 2.3.1.9). Catalysed by acetyl-CoA C-acetyltransferase: thlA (CNE_1c01610), CNE_1c12900, phaA1 (CNE_1c14660), bktB (CNE_1c14710), fadA2 (CNE_1c15600), pcaF2 (CNE_2c06090), fadA1 (CNE_2c06150), fadA2 (CNE_2c07060), phaA (CNE_2c13280), thlA (CNE_BB1p02570), CNE_BB1p03780, CNE_BB1p04700, CNE_BB1p05180, CNE_BB1p05190, CNE_BB1p05870, fadA2 (CNE_BB1p08600), fadA4 (CNE_BB1p09260), phaA (CNE_BB1p11060), CNE_BB1p11190, thlA (CNE_BB2p01320), fadA (CNE_BB2p01480); acetyl-CoA acyltransferase: fadA1, fadA3, CNE_BB1p04050.
25) Butanoyl-CoA <=> Crotonoyl-CoA. Butanoyl-CoA + FAD <=> FADH2 + Crotonoyl-CoA (R01175, EC 1.3.8.1, 1.3.8.7). Catalysed by butyryl-CoA dehydrogenase: bcd1; acyl-CoA dehydrogenase: mmgC2, CNE_1c14970, mmgC4, abmD, mmgC5, acdA3, CNE_2c06560, mmgC8, mmgC10, bbsG2, CNE_BB1p04100, acdA1, CNE_BB1p04750, bbsG, mmgC3, CNE_BB1p11070.
26) Crotonoyl-CoA <=> (S)-3-Hydroxybutanoyl-CoA. (S)-3-Hydroxybutanoyl-CoA <=> Crotonoyl-CoA + H2O (R03026, EC 4.2.1.150, 4.2.1.17). Catalysed by enoyl-CoA hydratase: fadB2; short-chain-enoyl-CoA hydratase: CNE_1c17940, echA2 (CNE_2c21410), CNE_2c24410, CNE_BB1p09700; 3-hydroxyacyl-CoA dehydrogenase / enoyl-CoA hydratase / 3-hydroxybutyryl-CoA epimerase: fadJ2, fadJ3.
27) (S)-3-Hydroxybutanoyl-CoA <=> Acetoacetyl-CoA. (S)-3-Hydroxybutanoyl-CoA + NAD+ <=> Acetoacetyl-CoA + NADH + H+ (R01975, EC 1.1.1.35). Catalysed by 3-hydroxyacyl-CoA dehydrogenase / enoyl-CoA hydratase / 3-hydroxybutyryl-CoA epimerase: fadJ2, fadJ3; 3-hydroxyacyl-CoA dehydrogenase: fadN, fadB1, fadJ1.
28) Acetoacetyl-CoA <=> Acetyl-CoA. 2 Acetyl-CoA <=> CoA + Acetoacetyl-CoA (R00238, EC 2.3.1.16, 2.3.1.9). Catalysed by acetyl-CoA C-acetyltransferase: thlA, CNE_1c12900, phaA1, bktB, fadA2, pcaF2, fadA1, phaA, CNE_BB1p03780, CNE_BB1p04700, CNE_BB1p05180, CNE_BB1p05190, CNE_BB1p05870, fadA4, CNE_BB1p11190, fadA; acetyl-CoA acyltransferase: fadA1, fadA3, CNE_BB1p04050.

Reaction sequence 3
1) Acetyl-CoA + Oxaloacetate <=> Citrate. Citrate + CoA <=> Acetyl-CoA + H2O + Oxaloacetate (R00351, EC 2.3.3.1, 2.3.3.5). Catalysed by citrate synthase: CNE_1c16890, gltA (CNE_1c25100), CNE_2c21900, CNE_BB1p00230, CNE_BB1p05490, CNE_BB2p00170, citA (CNE_BB2p00460), CNE_BB2p02420; 2-methylcitrate synthase: prpC1 (CNE_1c18850), prpC2 (CNE_1c25190).
2) Citrate <=> Isocitrate. Citrate <=> cis-Aconitate + H2O (R01325, EC 4.2.1.3). Catalysed by aconitate hydratase: acn (CNE_1c25210), acnA (CNE_BB1p05470), acnA (CNE_BB2p01580); aconitate hydratase 2 / 2-methylisocitrate dehydratase: acnB (CNE_2c05150). Then: Isocitrate <=> cis-Aconitate + H2O (R01900, EC 4.2.1.3). Catalysed by aconitate hydratase: acn, acnA; aconitate hydratase 2 / 2-methylisocitrate dehydratase: acnB. Alternatively: Citrate <=> Isocitrate (R01324, EC 4.2.1.3). Catalysed by aconitate hydratase: acn, acnA; aconitate hydratase 2 / 2-methylisocitrate dehydratase: acnB.
3) Isocitrate <=> 2-Oxoglutarate. Isocitrate + NADP+ <=> Oxalosuccinate + NADPH + H+ (R01899, EC 1.1.1.42). Catalysed by isocitrate dehydrogenase: icd (CNE_1c30120), icd (CNE_2c18920). Then: Oxalosuccinate <=> 2-Oxoglutarate + CO2 (R00268, EC 1.1.1.42). Catalysed by isocitrate dehydrogenase: icd. Alternatively: Isocitrate + NADP+ <=> 2-Oxoglutarate + CO2 + NADPH + H+ (R00267, EC 1.1.1.42). Catalysed by isocitrate dehydrogenase: icd. Alternatively: Isocitrate + NAD+ <=> 2-Oxoglutarate + CO2 + NADH + H+ (R00709, EC 1.1.1.41). Catalysed by isocitrate dehydrogenase (NAD+): leuB (CNE_2c09750).
4) 2-Oxoglutarate + Enzyme N6-(lipoyl)lysine => [Dihydrolipoyllysine-residue succinyltransferase] S-succinyldihydrolipoyllysine. 2-Oxoglutarate + Thiamin diphosphate <=> 3-Carboxy-1-hydroxypropyl-ThPP + CO2 (R00621, EC 1.2.4.2). Catalysed by 2-oxoglutarate dehydrogenase E1 component: odhA (CNE_1c22350). Then: 3-Carboxy-1-hydroxypropyl-ThPP + Enzyme N6-(lipoyl)lysine <=> [Dihydrolipoyllysine-residue succinyltransferase] S-succinyldihydrolipoyllysine + Thiamin diphosphate (R03316, EC 1.2.4.2). Catalysed by 2-oxoglutarate dehydrogenase E1 component: odhA. Alternatively: 2-Oxoglutarate + Enzyme N6-(lipoyl)lysine <=> [Dihydrolipoyllysine-residue succinyltransferase] S-succinyldihydrolipoyllysine + CO2 (R01700, EC 1.2.4.2). Catalysed by 2-oxoglutarate dehydrogenase E1 component: odhA.
5) [Dihydrolipoyllysine-residue succinyltransferase] S-succinyldihydrolipoyllysine => Succinyl-CoA + Enzyme N6-(dihydrolipoyl)lysine. Succinyl-CoA + Enzyme N6-(dihydrolipoyl)lysine <=> CoA + [Dihydrolipoyllysine-residue succinyltransferase] S-succinyldihydrolipoyllysine (R02570, EC 2.3.1.61). Catalysed by 2-oxoglutarate dehydrogenase E2 component (dihydrolipoamide succinyltransferase): sucB (CNE_1c22340).
6) Enzyme N6-(dihydrolipoyl)lysine <=> Enzyme N6-(lipoyl)lysine. Enzyme N6-(dihydrolipoyl)lysine + NAD+ <=> Enzyme N6-(lipoyl)lysine + NADH + H+ (R07618, EC 1.8.1.4). Catalysed by dihydrolipoyl dehydrogenase: pdhL (CNE_1c14040), odhL (CNE_1c22330), pdhD (CNE_2c10580).
7) Succinyl-CoA <=> Succinate. ATP + Succinate + CoA <=> ADP + Orthophosphate + Succinyl-CoA (R00405, EC 6.2.1.5). Catalysed by succinyl-CoA synthetase alpha subunit: sucD1 (CNE_1c05700); succinyl-CoA synthetase beta subunit: sucC (CNE_1c05690). Alternatively: Succinyl-CoA + Acetate <=> Acetyl-CoA + Succinate (R10343, EC 2.8.3.18). Catalysed by succinyl-CoA:acetate CoA-transferase: cat (CNE_1c13820).
8) Succinate <=> Fumarate. Quinone + Succinate <=> Hydroquinone + Fumarate (R02164, EC 1.3.5.1). Catalysed by succinate dehydrogenase flavoprotein subunit: sdhA (CNE_1c25130); succinate dehydrogenase iron-sulfur subunit: sdhB (CNE_1c25120); succinate dehydrogenase cytochrome b subunit: sdhC (CNE_1c25150); succinate dehydrogenase membrane anchor subunit: sdhD (CNE_1c25140); succinate dehydrogenase flavoprotein subunit: CNE_BB1p00480; succinate dehydrogenase iron-sulfur subunit: frdB (CNE_BB1p00450); succinate dehydrogenase subunit C: CNE_BB1p00460; succinate dehydrogenase subunit D: CNE_BB1p00470.
9) Fumarate <=> (S)-Malate. (S)-Malate <=> Fumarate + H2O (R01082, EC 4.2.1.2). Catalysed by fumarate hydratase, class I: fumA (CNE_1c24130); fumarate hydratase, class II: fumC1 (CNE_2c00900), fumC2 (CNE_2c16030).
10) (S)-Malate <=> Oxaloacetate. (S)-Malate + NAD+ <=> Oxaloacetate + NADH + H+ (R00342, EC 1.1.1.37). Catalysed by malate dehydrogenase: mdh (CNE_1c25170).

Reaction sequence 4
1) Catechol <=> 2-Hydroxymuconate semialdehyde. Catechol + Oxygen <=> 2-Hydroxymuconate semialdehyde (R00816, EC 1.13.11.2). Catalysed by catechol 2,3-dioxygenase: dmpB (CNE_2c04920), CNE_BB2p02130.
2) 2-Hydroxymuconate semialdehyde <=> 2-Hydroxymuconate. 2-Hydroxymuconate semialdehyde + NAD+ + H2O <=> 2-Hydroxymuconate + NADH + H+ (R02762, EC 1.2.1.85). Catalysed by aminomuconate-semialdehyde/2-hydroxymuconate-6-semialdehyde dehydrogenase: dmpC (CNE_2c04930), dmpC1 (CNE_BB1p12000), dmpC2 (CNE_BB1p13290).
3) 2-Hydroxymuconate <=> gamma-Oxalocrotonate (R03966, EC 5.3.2.6). Catalysed by 4-oxalocrotonate tautomerase: CNE_1c26530, CNE_1c31390, dmpI (CNE_2c04960), CNE_BB1p11970, CNE_BB1p13260.
4) gamma-Oxalocrotonate <=> 2-Hydroxy-2,4-pentadienoate. gamma-Oxalocrotonate <=> 2-Hydroxy-2,4-pentadienoate + CO2 (R02602, EC 4.1.1.77). Catalysed by 2-oxo-3-hexenedioate decarboxylase: dmpH (CNE_2c04950), xylI (CNE_BB1p11980), dmpH (CNE_BB1p13270).
5) 2-Hydroxy-2,4-pentadienoate <=> 4-Hydroxy-2-oxopentanoate. 2-Hydroxy-2,4-pentadienoate + H2O <=> 4-Hydroxy-2-oxopentanoate (R02601, EC 4.2.1.80). Catalysed by 2-keto-4-pentenoate hydratase: mhpD2 (CNE_1c17860), CNE_2c11350; 2-oxopent-4-enoate/cis-2-oxohex-4-enoate hydratase: mhpD (CNE_2c04940), xylJ2 (CNE_2c05420), xylJ1 (CNE_BB1p11990), xylJ2 (CNE_BB1p13280).
6) 4-Hydroxy-2-oxopentanoate <=> Pyruvate + Acetaldehyde. Acetaldehyde + Pyruvate <=> 4-Hydroxy-2-oxopentanoate (R00750, EC 4.1.3.39). Catalysed by 4-hydroxy 2-oxovalerate aldolase: CNE_1c17880, mhpE (CNE_2c04980), CNE_BB1p11950, CNE_BB1p13240; 4-hydroxy-2-oxovalerate/4-hydroxy-2-oxohexanoate aldolase: bpHI (CNE_2c05400).
7) Acetaldehyde <=> Acetyl-CoA. Acetaldehyde + CoA + NAD+ <=> Acetyl-CoA + NADH + H+ (R00228, EC 1.2.1.10). Catalysed by acetaldehyde dehydrogenase: CNE_1c17870, mhpF (CNE_2c04970), mhpF1 (CNE_BB1p11960), mhpF2 (CNE_BB1p13250); acetaldehyde/propanal dehydrogenase: CNE_2c05410.
8) New starting compound: 4-Methylcatechol <=> 2-Hydroxy-5-methyl-cis,cis-muconic semialdehyde. 4-Methylcatechol + Oxygen <=> 2-Hydroxy-5-methyl-cis,cis-muconic semialdehyde (R05295, EC 1.13.11.2). Catalysed by catechol 2,3-dioxygenase: dmpB, CNE_BB2p02130.
9) 2-Hydroxy-5-methyl-cis,cis-muconic semialdehyde <=> 2-Hydroxy-5-methyl-cis,cis-muconate. 2-Hydroxy-5-methyl-cis,cis-muconic semialdehyde + NAD+ + H2O <=> 2-Hydroxy-5-methyl-cis,cis-muconate + NADH + H+ (R05353, EC 1.2.1.85). Catalysed by aminomuconate-semialdehyde/2-hydroxymuconate-6-semialdehyde dehydrogenase: dmpC, dmpC1, dmpC2.
10) 2-Hydroxy-5-methyl-cis,cis-muconate <=> 2-Oxo-5-methyl-cis-muconate (R05389, EC 5.3.2.6). Catalysed by 4-oxalocrotonate tautomerase: CNE_1c26530, CNE_1c31390, dmpI, CNE_BB1p11970, CNE_BB1p13260.
11) 2-Oxo-5-methyl-cis-muconate <=> 2-Hydroxy-cis-hex-2,4-dienoate. 2-Oxo-5-methyl-cis-muconate <=> 2-Hydroxy-cis-hex-2,4-dienoate + CO2 (R05374, EC 4.1.1.77). Catalysed by 2-oxo-3-hexenedioate decarboxylase: dmpH, xylI.
12) 2-Hydroxy-cis-hex-2,4-dienoate <=> 4-Hydroxy-2-oxohexanoic acid. 2-Hydroxy-cis-hex-2,4-dienoate + H2O <=> 4-Hydroxy-2-oxohexanoic acid (R05864, EC 4.2.1.132). Catalysed by 2-oxopent-4-enoate/cis-2-oxohex-4-enoate hydratase: mhpD, xylJ2, xylJ1.
13) 4-Hydroxy-2-oxohexanoic acid <=> Pyruvate + Propanal. Propanal + Pyruvate <=> 4-Hydroxy-2-oxohexanoic acid (R05298, EC 4.1.3.43). Catalysed by 4-hydroxy-2-oxovalerate/4-hydroxy-2-oxohexanoate aldolase: bpHI.
14) Propanal <=> Propanoyl-CoA. Propanal + NAD+ + CoA <=> Propanoyl-CoA + NADH + H+ (R09097, EC 1.2.1.87). Catalysed by acetaldehyde/propanal dehydrogenase: CNE_2c05410.

Reaction sequence 5
1) CO2 + D-Ribulose 1,5-bisphosphate <=> 3-Phospho-D-glycerate. D-Ribulose 1,5-bisphosphate + CO2 + H2O <=> 2 3-Phospho-D-glycerate (R00024, EC 4.1.1.39). Catalysed by ribulose-bisphosphate carboxylase large chain: cbbL (CNE_2c13530); ribulose-bisphosphate carboxylase small chain: cbbS (CNE_2c13520).
2) 3-Phospho-D-glycerate <=> 3-Phospho-D-glyceroyl phosphate. ATP + 3-Phospho-D-glycerate <=> ADP + 3-Phospho-D-glyceroyl phosphate (R01512, EC 2.7.2.3). Catalysed by phosphoglycerate kinase: CNE_1c05930, cbbK (CNE_2c13430).
3) 3-Phospho-D-glyceroyl phosphate <=> D-Glyceraldehyde 3-phosphate. D-Glyceraldehyde 3-phosphate + Orthophosphate + NAD+ <=> 3-Phospho-D-glyceroyl phosphate + NADH + H+ (R01061, EC 1.2.1.12). Catalysed by glyceraldehyde 3-phosphate dehydrogenase (phosphorylating): gapA (CNE_1c31020), cbbG (CNE_2c13440).
4) D-Glyceraldehyde 3-phosphate <=> Glycerone phosphate (R01015, EC 5.3.1.1). Catalysed by triosephosphate isomerase (TIM): tpiA (CNE_1c09900).
5) D-Glyceraldehyde 3-phosphate + Glycerone phosphate <=> D-Fructose 1,6-bisphosphate. D-Fructose 1,6-bisphosphate <=> Glycerone phosphate + D-Glyceraldehyde 3-phosphate (R01068, EC 4.1.2.13). Catalysed by fructose-bisphosphate aldolase, class I: fbaB (CNE_2c03050); fructose-bisphosphate aldolase, class II: fbaB (CNE_1c05950), cbbA (CNE_2c13420).

This pathway is Metabolic pathways - Cupriavidus necator N-1.
KEGG pathway cnc01100
Class: Pathway map
